GCA_029023785.1 (dienerlab/2026_strain_course): GDP-glucose biosynthesis
Organism: an organism or community that the file does not name
42 reactions and 3 genes.

reaction | equation | compartment | EC | gene rule | PMID
rxn00216_c0: ATP:D-glucose 6-phosphotransferase | D-Glucose + ATP → H+ + ADP + D-glucose-6-phosphate | cytosol | 2.7.1.1, 2.7.1.2 | CP118955_1_915 | -
rxn00704_c0: alpha-D-Glucose 1-phosphate 1,6-phosphomutase | Glucose-1-phosphate ⇌ D-glucose-6-phosphate | cytosol | 5.4.2.2 | CP118955_1_751 | -
rxn00518_c0: ITP:D-glucose 6-phosphotransferase | D-Glucose + ITP → H+ + D-glucose-6-phosphate + IDP | cytosol | 2.7.1.1, 2.7.1.2 | CP118955_1_915 | -
rxn00547_c0: ATP:D-fructose 6-phosphotransferase | ATP + D-Fructose → H+ + ADP + D-fructose-6-phosphate | cytosol | 2.7.1.1, 2.7.1.2 | CP118955_1_915 | -
rxn00635_c0: ITP:D-fructose 6-phosphotransferase | ITP + D-Fructose → H+ + IDP + D-fructose-6-phosphate | cytosol | 2.7.1.1, 2.7.1.2 | CP118955_1_915 | -
rxn00778_c0: D-Ribose 1,5-phosphomutase | Ribose 1-phosphate ⇌ ribose-5-phosphate | cytosol | 5.4.2.7 | CP118955_1_47 or CP118955_1_751 | -
rxn00841_c0: dATP:D-glucose 6-phosphotransferase | D-Glucose + dATP → H+ + D-glucose-6-phosphate + dADP | cytosol | 2.7.1.1, 2.7.1.2 | CP118955_1_915 | -
rxn00842_c0: dATP:D-fructose 6-phosphotransferase | D-Fructose + dATP → H+ + D-fructose-6-phosphate + dADP | cytosol | 2.7.1.1, 2.7.1.2 | CP118955_1_915 | -
rxn00975_c0: ATP:D-mannose 6-phosphotransferase | ATP + D-Mannose → H+ + ADP + D-mannose-6-phosphate | cytosol | 2.7.1.1, 2.7.1.2 | CP118955_1_915 | -
rxn00976_c0: ITP:D-mannose 6-phosphotransferase | ITP + D-Mannose → H+ + IDP + D-mannose-6-phosphate | cytosol | 2.7.1.1, 2.7.1.2 | CP118955_1_915 | -
rxn00978_c0: dATP:D-mannose 6-phosphotransferase | dATP + D-Mannose → H+ + D-mannose-6-phosphate + dADP | cytosol | 2.7.1.1, 2.7.1.2 | CP118955_1_915 | -
rxn01169_c0: ATP:beta-D-glucose 6-phosphotransferase | beta-D-Glucose + ATP → H+ + ADP + beta-D-Glucose 6-phosphate | cytosol | 2.7.1.1, 2.7.1.2 | CP118955_1_915 | -
rxn12204_c0: alpha-D-glucose 1,6-phosphomutase | Glucose-1-phosphate ⇌ beta-D-Glucose 6-phosphate | cytosol | 5.4.2.2 | CP118955_1_751 | -
rxn01439_c0: ATP:D-glucosamine 6-phosphotransferase | ATP + GLUM → H+ + ADP + D-Glucosamine phosphate | cytosol | 2.7.1.1, 2.7.1.2 | CP118955_1_915 | -
rxn01442_c0: ITP:D-glucosamine 6-phosphotransferase | ITP + GLUM → H+ + IDP + D-Glucosamine phosphate | cytosol | 2.7.1.1, 2.7.1.2 | CP118955_1_915 | -
rxn01443_c0: dATP:D-glucosamine 6-phosphotransferase | dATP + GLUM → H+ + D-Glucosamine phosphate + dADP | cytosol | 2.7.1.1, 2.7.1.2 | CP118955_1_915 | -
rxn02042_c0: ATP:D-hexose 6-phosphotransferase | ATP + D-Hexose → ADP + D-Hexose 6-phosphate | cytosol | 2.7.1.1, 2.7.1.2 | CP118955_1_915 | -
rxn02043_c0: ITP:D-hexose 6-phosphotransferase | ITP + D-Hexose → IDP + D-Hexose 6-phosphate | cytosol | 2.7.1.1, 2.7.1.2 | CP118955_1_915 | -
rxn02044_c0: dATP:D-hexose 6-phosphotransferase | dATP + D-Hexose → dADP + D-Hexose 6-phosphate | cytosol | 2.7.1.1, 2.7.1.2 | CP118955_1_915 | -
rxn02057_c0: ATP:D-hexose 6-phosphotransferase | ATP + Sorbitol → H+ + ADP + Sorbitol 6-phosphate | cytosol | 2.7.1.1, 2.7.1.2 | CP118955_1_915 | -
rxn02059_c0: ITP:D-hexose 6-phosphotransferase | ITP + Sorbitol → H+ + IDP + Sorbitol 6-phosphate | cytosol | 2.7.1.1, 2.7.1.2 | CP118955_1_915 | -
rxn02060_c0: dATP:D-hexose 6-phosphotransferase | dATP + Sorbitol → H+ + dADP + Sorbitol 6-phosphate | cytosol | 2.7.1.1, 2.7.1.2 | CP118955_1_915 | -
rxn02379_c0: alpha-D-Hexose 1-phosphate 1,6-phosphomutase | alpha-D-Hexose 1-phosphate ⇌ alpha-D-Hexose 6-phosphate | cytosol | 5.4.2.2 | CP118955_1_751 | -
rxn15058_c0: ITP:D-glucose 6-phosphotransferase | ITP + ALPHA-D-GLUCOSE → H+ + IDP + 6-O-phosphonato-alpha-D-glucopyranose | cytosol | 2.7.1.1, 2.7.1.2 | CP118955_1_915 | -
rxn15059_c0: ITP:D-glucose 6-phosphotransferase | beta-D-Glucose + ITP → H+ + IDP + beta-D-Glucose 6-phosphate | cytosol | 2.7.1.1, 2.7.1.2 | CP118955_1_915 | -
rxn15081_c0: ATP:D-fructose 6-phosphotransferase | ATP + D-Fructose → H+ + ADP + 6-O-phosphonato-beta-D-fructofuranose | cytosol | 2.7.1.1, 2.7.1.2 | CP118955_1_915 | -
rxn15084_c0: ITP:D-fructose 6-phosphotransferase | ITP + D-Fructose → H+ + IDP + 6-O-phosphonato-beta-D-fructofuranose | cytosol | 2.7.1.1, 2.7.1.2 | CP118955_1_915 | -
rxn15115_c0: D-Ribose 1,5-phosphomutase | Ribose 1-phosphate ⇌ alpha-D-Ribose 5-phosphate | cytosol | 5.4.2.7 | CP118955_1_47 or CP118955_1_751 | -
rxn15148_c0: dATP:D-glucose 6-phosphotransferase | dATP + ALPHA-D-GLUCOSE → H+ + dADP + 6-O-phosphonato-alpha-D-glucopyranose | cytosol | 2.7.1.1, 2.7.1.2 | CP118955_1_915 | -
rxn15149_c0: dATP:D-glucose 6-phosphotransferase | beta-D-Glucose + dATP → H+ + dADP + beta-D-Glucose 6-phosphate | cytosol | 2.7.1.1, 2.7.1.2 | CP118955_1_915 | -
rxn15150_c0: dATP:D-fructose 6-phosphotransferase | D-Fructose + dATP → H+ + dADP + 6-O-phosphonato-beta-D-fructofuranose | cytosol | 2.7.1.1, 2.7.1.2 | CP118955_1_915 | -
rxn15173_c0: ATP:D-mannose 6-phosphotransferase | ATP + ALPHA-D-MANNOSE → H+ + ADP + D-mannose-6-phosphate | cytosol | 2.7.1.1, 2.7.1.2 | CP118955_1_915 | -
rxn15174_c0: ATP:D-mannose 6-phosphotransferase | ATP + beta-D-Mannose → H+ + ADP + D-mannose-6-phosphate | cytosol | 2.7.1.1, 2.7.1.2 | CP118955_1_915 | -
rxn15175_c0: ITP:D-mannose 6-phosphotransferase | ITP + ALPHA-D-MANNOSE → H+ + IDP + D-mannose-6-phosphate | cytosol | 2.7.1.1, 2.7.1.2 | CP118955_1_915 | -
rxn15176_c0: ITP:D-mannose 6-phosphotransferase | ITP + beta-D-Mannose → H+ + IDP + D-mannose-6-phosphate | cytosol | 2.7.1.1, 2.7.1.2 | CP118955_1_915 | -
rxn15180_c0: dATP:D-mannose 6-phosphotransferase | dATP + ALPHA-D-MANNOSE → H+ + D-mannose-6-phosphate + dADP | cytosol | 2.7.1.1, 2.7.1.2 | CP118955_1_915 | -
rxn15181_c0: dATP:D-mannose 6-phosphotransferase | dATP + beta-D-Mannose → H+ + D-mannose-6-phosphate + dADP | cytosol | 2.7.1.1, 2.7.1.2 | CP118955_1_915 | -
rxn15249_c0: ATP:alpha-D-glucose 6-phosphotransferase | ATP + ALPHA-D-GLUCOSE → H+ + ADP + 6-O-phosphonato-alpha-D-glucopyranose | cytosol | 2.7.1.1, 2.7.1.2 | CP118955_1_915 | -
rxn15284_c0: ATP:D-glucosamine 6-phosphotransferase | ATP + beta-D-Glucosamine → H+ + ADP + D-Glucosamine phosphate | cytosol | 2.7.1.1, 2.7.1.2 | CP118955_1_915 | -
rxn15287_c0: ITP:D-glucosamine 6-phosphotransferase | ITP + beta-D-Glucosamine → H+ + IDP + D-Glucosamine phosphate | cytosol | 2.7.1.1, 2.7.1.2 | CP118955_1_915 | -
rxn15288_c0: dATP:D-glucosamine 6-phosphotransferase | dATP + beta-D-Glucosamine → H+ + D-Glucosamine phosphate + dADP | cytosol | 2.7.1.1, 2.7.1.2 | CP118955_1_915 | -
rxn15435_c0: ATP:D-fructose 6-phosphotransferase | ATP + FRUCTOSE → H+ + ADP + 6-O-phosphonato-beta-D-fructofuranose | cytosol | 2.7.1.1, 2.7.1.2 | CP118955_1_915 | -

Genes: CP118955_1_915, CP118955_1_751, CP118955_1_47